One subsystem of salmonella.xml.me (danielhyduke/cobrapy), a genome-scale metabolic model of Salmonella enterica subsp. enterica serovar Typhimurium str. LT2: 226 reactions and 23 genes (part 2 of 2).

- octadecanoate-n-C180 + 2-Acyl-sn-glycero-3-phosphoethanolamine-n-C180 + ATP => phosphatidylethanolamine-dioctadecanoyl-n-C180 + Diphosphate + AMP in the cytoplasm. 2 acyl glycerophospho ethanolamine acyltransferase n C180 (EC 2.3.1.40), encoded by aas [STM3010].
- ATP + octadecanoate-n-C180 + 2-Acyl-sn-glycero-3-phosphoglycerol-n-C180 => Diphosphate + Phosphatidylglycerol-dioctadecanoyl-n-C180 + AMP in the cytoplasm. 2 acyl glycerophospho glycerol acyltransferase n C180, encoded by aas [STM3010].
- 2-octadec-11-enoyl-sn-glycerol-3-phosphate + H2O => octadecenoate-n-C181 + Glycerol-3-phosphate + 2 H in the cytoplasm. Lysophospholipase L2 2 acylglycerophosphotidate n C181, encoded by pldB [STM3961].
- octadecenoate-n-C181 + 2-Acyl-sn-glycero-3-phosphoethanolamine-n-C181 + ATP => Diphosphate + AMP + phosphatidylethanolamine-dioctadec-11-enoyl-n-C181 in the cytoplasm. 2 acyl glycerophospho ethanolamine acyltransferase n C181, encoded by aas [STM3010].
- octadecenoate-n-C181 + 2-Acyl-sn-glycero-3-phosphoglycerol-n-C181 + ATP => Phosphatidylglycerol-dioctadec-11-enoyl-n-C181 + AMP + Diphosphate in the cytoplasm. 2 acyl glycerophospho glycerol acyltransferase n C181, encoded by aas [STM3010].
- 2-Acyl-sn-glycero-3-phosphoethanolamine-n-C120 + H2O => sn-Glycero-3-phosphoethanolamine + Dodecanoate-n-C120 + H in the cytoplasm. Lysophospholipase L2 2 acylglycerophosphoethanolamine n C120, encoded by pldB [STM3961].
- 2-Acyl-sn-glycero-3-phosphoethanolamine-n-C140 + H2O => sn-Glycero-3-phosphoethanolamine + tetradecanoate-n-C140 + H in the cytoplasm. Lysophospholipase L2 2 acylglycerophosphoethanolamine n C140, encoded by pldB [STM3961].
- H2O + 2-Acyl-sn-glycero-3-phosphoethanolamine-n-C141 => sn-Glycero-3-phosphoethanolamine + tetradecenoate-n-C141 + H in the cytoplasm. Lysophospholipase L2 2 acylglycerophosphoethanolamine n C141, encoded by pldB [STM3961].
- H2O + 2-Acyl-sn-glycero-3-phosphoethanolamine-n-C160 => sn-Glycero-3-phosphoethanolamine + Hexadecanoate-n-C160 + H in the cytoplasm. Lysophospholipase L2 2 acylglycerophosphoethanolamine n C160 (EC 3.1.1.5), encoded by pldB [STM3961].
- 2-Acyl-sn-glycero-3-phosphoethanolamine-n-C161 + H2O => sn-Glycero-3-phosphoethanolamine + Hexadecenoate-n-C161 + H in the cytoplasm. Lysophospholipase L2 2 acylglycerophosphoethanolamine n C161, encoded by pldB [STM3961].
- 2-Acyl-sn-glycero-3-phosphoethanolamine-n-C180 + H2O => sn-Glycero-3-phosphoethanolamine + octadecanoate-n-C180 + H in the cytoplasm. Lysophospholipase L2 2 acylglycerophosphoethanolamine n C180 (EC 3.1.1.5), encoded by pldB [STM3961].
- H2O + 2-Acyl-sn-glycero-3-phosphoethanolamine-n-C181 => octadecenoate-n-C181 + sn-Glycero-3-phosphoethanolamine + H in the cytoplasm. Lysophospholipase L2 2 acylglycerophosphoethanolamine n C181, encoded by pldB [STM3961].
- 2-Acyl-sn-glycero-3-phosphoglycerol-n-C120 + H2O => H + Glycerophosphoglycerol + Dodecanoate-n-C120 in the cytoplasm. Lysophospholipase L2 2 acylglycerophosphoglycerol n C120, encoded by pldB [STM3961].
- 2-Acyl-sn-glycero-3-phosphoglycerol-n-C140 + H2O => tetradecanoate-n-C140 + Glycerophosphoglycerol + H in the cytoplasm. Lysophospholipase L2 2 acylglycerophosphoglycerol n C140, encoded by pldB [STM3961].
- 2-Acyl-sn-glycero-3-phosphoglycerol-n-C141 + H2O => tetradecenoate-n-C141 + H + Glycerophosphoglycerol in the cytoplasm. Lysophospholipase L2 2 acylglycerophosphoglycerol n C141, encoded by pldB [STM3961].
- 2-Acyl-sn-glycero-3-phosphoglycerol-n-C160 + H2O => Hexadecanoate-n-C160 + Glycerophosphoglycerol + H in the cytoplasm. Lysophospholipase L2 2 acylglycerophosphoglycerol n C160, encoded by pldB [STM3961].
- 2-Acyl-sn-glycero-3-phosphoglycerol-n-C161 + H2O => H + Glycerophosphoglycerol + Hexadecenoate-n-C161 in the cytoplasm. Lysophospholipase L2 2 acylglycerophosphoglycerol n C161, encoded by pldB [STM3961].
- 2-Acyl-sn-glycero-3-phosphoglycerol-n-C180 + H2O => Glycerophosphoglycerol + octadecanoate-n-C180 + H in the cytoplasm. Lysophospholipase L2 2 acylglycerophosphoglycerol n C180, encoded by pldB [STM3961].
- H2O + 2-Acyl-sn-glycero-3-phosphoglycerol-n-C181 => octadecenoate-n-C181 + Glycerophosphoglycerol + H in the cytoplasm. Lysophospholipase L2 2 acylglycerophosphoglycerol n C181, encoded by pldB [STM3961].
- Phosphatidylglycerophosphate-didodecanoyl-n-C120 + H2O => Phosphatidylglycerol-didodecanoyl-n-C120 + Phosphate in the periplasm. phosphatidylglycerol phosphate phosphatase periplasm n C140 (EC 3.1.3.27), encoded by pgpB [STM1710] or pgpA [STM0420].
- 2 Phosphatidylglycerol-didodecanoyl-n-C120 <=> cardiolipin-tetradodecanoyl-n-C120 + Glycerol in the periplasm. cardiolipin synthase periplasmic n C120, encoded by cls [STM1739] or ybhO [STM0812].
- cardiolipin-tetradodecanoyl-n-C120 + H2O => Phosphatidylglycerol-didodecanoyl-n-C120 + H + 1-2-didodecanoyl-sn-glycerol-3-phosphate in the periplasm. cardiolipin hydrolase periplasm n C120, no gene assigned.
- 1-2-didodecanoyl-sn-glycerol-3-phosphate + H2O => Phosphate + 1-2-Diacyl-sn-glycerol-didodecanoyl-n-C120 in the periplasm. Phosphatidate phosphatase periplasmic n C120, encoded by pgpB [STM1710].
- 1-2-didodecanoyl-sn-glycerol-3-phosphate + H2O => 2-dodecanoyl-sn-glycerol-3-phosphate + Dodecanoate-n-C120 in the periplasm. Phospholipase A1 phosphatidate n C120  periplasm (EC 3.1.1.32), encoded by pldA [STM3957].
- 1-2-didodecanoyl-sn-glycerol-3-phosphate + H2O => Dodecanoate-n-C120 + 1-dodecanoyl-sn-glycerol-3-phosphate + H in the periplasm. Phospholipase A2 phosphatidate n C120  periplasm (EC 3.1.1.4), encoded by pldA [STM3957].
- H2O + 1-dodecanoyl-sn-glycerol-3-phosphate => Glycerol-3-phosphate + H + Dodecanoate-n-C120 in the periplasm. Lysophospholipase L1 2 acylglycerophosphotidate n C120  periplasm (EC 3.1.1.5), encoded by tesA [STM0506].
- H2O + Phosphatidylglycerol-didodecanoyl-n-C120 => 2-Acyl-sn-glycero-3-phosphoglycerol-n-C120 + Dodecanoate-n-C120 + H in the periplasm. Phospholipase A1 phosphatidylglycerol n C120  periplasm, encoded by pldA [STM3957].
- Phosphatidylglycerol-didodecanoyl-n-C120 + H2O => Dodecanoate-n-C120 + H + 1-Acyl-sn-glycero-3-phosphoglycerol-n-C120 in the periplasm. Phospholipase A2 phosphatidylglycerol n C120  periplasm, encoded by pldA [STM3957].
- 1-Acyl-sn-glycero-3-phosphoglycerol-n-C120 + H2O => Dodecanoate-n-C120 + Glycerophosphoglycerol + H in the periplasm. Lysophospholipase L1 2 acylglycerophosphoglycerol n C120  periplasm, encoded by tesA [STM0506].
- Glycerophosphoglycerol + H2O => Glycerol-3-phosphate + Glycerol + H in the periplasm. Glycerophosphodiester phosphodiesterase Glycerophosphoglycerol (EC 3.1.4.46), encoded by glpQ [STM2282].
- 2 Phosphatidylglycerol-ditetradecanoyl-n-C140 <=> cardiolipin-tetratetradecanoyl-n-C140 + Glycerol in the periplasm. cardiolipin synthase periplasmic n C140, encoded by cls [STM1739] or ybhO [STM0812].
- H2O + cardiolipin-tetratetradecanoyl-n-C140 => 1-2-ditetradecanoyl-sn-glycerol-3-phosphate + H + Phosphatidylglycerol-ditetradecanoyl-n-C140 in the periplasm. cardiolipin hydrolase periplasm n C140, no gene assigned.
- 1-2-ditetradecanoyl-sn-glycerol-3-phosphate + H2O => 1-2-Diacyl-sn-glycerol-ditetradecanoyl-n-C140 + Phosphate in the periplasm. Phosphatidate phosphatase periplasmic n C140, encoded by pgpB [STM1710].
- 1-2-ditetradecanoyl-sn-glycerol-3-phosphate + H2O => 2-tetradecanoyl-sn-glycerol-3-phosphate + tetradecanoate-n-C140 in the periplasm. Phospholipase A1 phosphatidate n C140  periplasm (EC 3.1.1.32), encoded by pldA [STM3957].
- 1-2-ditetradecanoyl-sn-glycerol-3-phosphate + H2O => tetradecanoate-n-C140 + H + 1-tetradecanoyl-sn-glycerol-3-phosphate in the periplasm. Phospholipase A2 phosphatidate n C140  periplasm (EC 3.1.1.4), encoded by pldA [STM3957].
- 1-tetradecanoyl-sn-glycerol-3-phosphate + H2O => Glycerol-3-phosphate + tetradecanoate-n-C140 + H in the periplasm. Lysophospholipase L1 2 acylglycerophosphotidate n C140  periplasm (EC 3.1.1.5), encoded by tesA [STM0506].
- H2O + Phosphatidylglycerol-ditetradecanoyl-n-C140 => 2-Acyl-sn-glycero-3-phosphoglycerol-n-C140 + tetradecanoate-n-C140 + H in the periplasm. Phospholipase A1 phosphatidylglycerol n C140  periplasm, encoded by pldA [STM3957].
- H2O + Phosphatidylglycerol-ditetradecanoyl-n-C140 => 1-Acyl-sn-glycero-3-phosphoglycerol-n-C140 + tetradecanoate-n-C140 + H in the periplasm. Phospholipase A2 phosphatidylglycerol n C140  periplasm, encoded by pldA [STM3957].
- H2O + 1-Acyl-sn-glycero-3-phosphoglycerol-n-C140 => tetradecanoate-n-C140 + Glycerophosphoglycerol + H in the periplasm. Lysophospholipase L1 2 acylglycerophosphoglycerol n C140  periplasm, encoded by tesA [STM0506].
- 2 Phosphatidylglycerol-ditetradec-7-enoyl-n-C141 <=> cardiolipin-tetratetradec-7-enoyl-n-C141 + Glycerol in the periplasm. cardiolipin synthase periplasmic n C141, encoded by cls [STM1739] or ybhO [STM0812].
- H2O + cardiolipin-tetratetradec-7-enoyl-n-C141 => Phosphatidylglycerol-ditetradec-7-enoyl-n-C141 + H + 1-2-ditetradec-7-enoyl-sn-glycerol-3-phosphate in the periplasm. cardiolipin hydrolase periplasm n C141, no gene assigned.
- 1-2-ditetradec-7-enoyl-sn-glycerol-3-phosphate + H2O => Phosphate + 1-2-Diacyl-sn-glycerol-ditetradec-7-enoyl-n-C141 in the periplasm. Phosphatidate phosphatase periplasmic n C141, encoded by pgpB [STM1710].
- 1-2-ditetradec-7-enoyl-sn-glycerol-3-phosphate + H2O => tetradecenoate-n-C141 + 2-tetradec-7-enoyl-sn-glycerol-3-phosphate in the periplasm. Phospholipase A1 phosphatidate n C141  periplasm (EC 3.1.1.32), encoded by pldA [STM3957].
- 1-2-ditetradec-7-enoyl-sn-glycerol-3-phosphate + H2O => tetradecenoate-n-C141 + H + 1-tetradec-7-enoyl-sn-glycerol-3-phosphate in the periplasm. Phospholipase A2 phosphatidate n C141  periplasm (EC 3.1.1.4), encoded by pldA [STM3957].
- H2O + 1-tetradec-7-enoyl-sn-glycerol-3-phosphate => Glycerol-3-phosphate + tetradecenoate-n-C141 + H in the periplasm. Lysophospholipase L1 2 acylglycerophosphotidate n C141  periplasm (EC 3.1.1.5), encoded by tesA [STM0506].
- Phosphatidylglycerol-ditetradec-7-enoyl-n-C141 + H2O => H + tetradecenoate-n-C141 + 2-Acyl-sn-glycero-3-phosphoglycerol-n-C141 in the periplasm. Phospholipase A1 phosphatidylglycerol n C141  periplasm, encoded by pldA [STM3957].
- Phosphatidylglycerol-ditetradec-7-enoyl-n-C141 + H2O => tetradecenoate-n-C141 + H + 1-Acyl-sn-glycero-3-phosphoglycerol-n-C141 in the periplasm. Phospholipase A2 phosphatidylglycerol n C141  periplasm, encoded by pldA [STM3957].
- H2O + 1-Acyl-sn-glycero-3-phosphoglycerol-n-C141 => tetradecenoate-n-C141 + H + Glycerophosphoglycerol in the periplasm. Lysophospholipase L1 2 acylglycerophosphoglycerol n C141  periplasm, encoded by tesA [STM0506].
- 2 Phosphatidylglycerol-dihexadecanoyl-n-C160 <=> Glycerol + cardiolipin-tetrahexadecanoyl-n-C160 in the periplasm. cardiolipin synthase periplasmic n C160, encoded by cls [STM1739] or ybhO [STM0812].
- H2O + cardiolipin-tetrahexadecanoyl-n-C160 => 1-2-dihexadecanoyl-sn-glycerol-3-phosphate + Phosphatidylglycerol-dihexadecanoyl-n-C160 + H in the periplasm. cardiolipin hydrolase periplasm n C160, no gene assigned.
- 1-2-dihexadecanoyl-sn-glycerol-3-phosphate + H2O => Phosphate + 1-2-Diacyl-sn-glycerol-dihexadecanoyl-n-C160 in the periplasm. Phosphatidate phosphatase periplasmic n C160 (EC 3.1.3.4), encoded by pgpB [STM1710].
- H2O + 1-2-dihexadecanoyl-sn-glycerol-3-phosphate => 2-hexadecanoyl-sn-glycerol-3-phosphate + Hexadecanoate-n-C160 in the periplasm. Phospholipase A1 phosphatidate n C160  periplasm (EC 3.1.1.32), encoded by pldA [STM3957].
- 1-2-dihexadecanoyl-sn-glycerol-3-phosphate + H2O => H + Hexadecanoate-n-C160 + 1-hexadecanoyl-sn-glycerol-3-phosphate in the periplasm. Phospholipase A2 phosphatidate n C160  periplasm (EC 3.1.1.4), encoded by pldA [STM3957].
- H2O + 1-hexadecanoyl-sn-glycerol-3-phosphate => Glycerol-3-phosphate + H + Hexadecanoate-n-C160 in the periplasm. Lysophospholipase L1 2 acylglycerophosphotidate n C160  periplasm (EC 3.1.1.5), encoded by tesA [STM0506].
- H2O + Phosphatidylglycerol-dihexadecanoyl-n-C160 => 2-Acyl-sn-glycero-3-phosphoglycerol-n-C160 + H + Hexadecanoate-n-C160 in the periplasm. Phospholipase A1 phosphatidylglycerol n C160  periplasm, encoded by pldA [STM3957].
- H2O + Phosphatidylglycerol-dihexadecanoyl-n-C160 => 1-Acyl-sn-glycero-3-phosphoglycerol-n-C160 + H + Hexadecanoate-n-C160 in the periplasm. Phospholipase A2 phosphatidylglycerol n C160  periplasm, encoded by pldA [STM3957].
- 1-Acyl-sn-glycero-3-phosphoglycerol-n-C160 + H2O => Glycerophosphoglycerol + Hexadecanoate-n-C160 + H in the periplasm. Lysophospholipase L1 2 acylglycerophosphoglycerol n C160  periplasm, encoded by tesA [STM0506].
- 2 Phosphatidylglycerol-dihexadec-9-enoyl-n-C161 <=> Glycerol + cardiolipin-tetrahexadec-9-enoyl-n-C161 in the periplasm. cardiolipin synthase periplasmic n C161, encoded by cls [STM1739] or ybhO [STM0812].
- H2O + cardiolipin-tetrahexadec-9-enoyl-n-C161 => Phosphatidylglycerol-dihexadec-9-enoyl-n-C161 + H + 1-2-dihexadec-9-enoyl-sn-glycerol-3-phosphate in the periplasm. cardiolipin hydrolase periplasm n C161, no gene assigned.
- 1-2-dihexadec-9-enoyl-sn-glycerol-3-phosphate + H2O => 1-2-Diacyl-sn-glycerol-dihexadec-9-enoyl-n-C161 + Phosphate in the periplasm. Phosphatidate phosphatase periplasmic n C161, encoded by pgpB [STM1710].
- H2O + 1-2-dihexadec-9-enoyl-sn-glycerol-3-phosphate => 2-hexadec-9-enoyl-sn-glycerol-3-phosphate + Hexadecenoate-n-C161 in the periplasm. Phospholipase A1 phosphatidate n C161  periplasm, encoded by pldA [STM3957].
- H2O + 1-2-dihexadec-9-enoyl-sn-glycerol-3-phosphate => 1-hexadec-9-enoyl-sn-glycerol-3-phosphate + H + Hexadecenoate-n-C161 in the periplasm. Phospholipase A2 phosphatidate n C161  periplasm, encoded by pldA [STM3957].
- 1-hexadec-9-enoyl-sn-glycerol-3-phosphate + H2O => H + Hexadecenoate-n-C161 + Glycerol-3-phosphate in the periplasm. Lysophospholipase L1 2 acylglycerophosphotidate n C161  periplasm, encoded by tesA [STM0506].
- Phosphatidylglycerol-dihexadec-9-enoyl-n-C161 + H2O => Hexadecenoate-n-C161 + 2-Acyl-sn-glycero-3-phosphoglycerol-n-C161 + H in the periplasm. Phospholipase A1 phosphatidylglycerol n C161  periplasm, encoded by pldA [STM3957].
- Phosphatidylglycerol-dihexadec-9-enoyl-n-C161 + H2O => Hexadecenoate-n-C161 + H + 1-Acyl-sn-glycero-3-phosphoglycerol-n-C161 in the periplasm. Phospholipase A2 phosphatidylglycerol n C161  periplasm, encoded by pldA [STM3957].
- H2O + 1-Acyl-sn-glycero-3-phosphoglycerol-n-C161 => Hexadecenoate-n-C161 + H + Glycerophosphoglycerol in the periplasm. Lysophospholipase L1 2 acylglycerophosphoglycerol n C161  periplasm, encoded by tesA [STM0506].
- 2 Phosphatidylglycerol-dioctadecanoyl-n-C180 <=> Glycerol + cardiolipin-tetraoctadecanoyl-n-C180 in the periplasm. cardiolipin synthase periplasmic n C180, encoded by cls [STM1739] or ybhO [STM0812].
- cardiolipin-tetraoctadecanoyl-n-C180 + H2O => H + 1-2-dioctadecanoyl-sn-glycerol-3-phosphate + Phosphatidylglycerol-dioctadecanoyl-n-C180 in the periplasm. cardiolipin hydrolase periplasm n C180, no gene assigned.
- 1-2-dioctadecanoyl-sn-glycerol-3-phosphate + H2O => Phosphate + 1-2-Diacyl-sn-glycerol-dioctadecanoyl-n-C180 in the periplasm. Phosphatidate phosphatase periplasmic n C180, encoded by pgpB [STM1710].
- 1-2-dioctadecanoyl-sn-glycerol-3-phosphate + H2O => octadecanoate-n-C180 + 2-octadecanoyl-sn-glycerol-3-phosphate in the periplasm. Phospholipase A1 phosphatidate n C180  periplasm (EC 3.1.1.32), encoded by pldA [STM3957].
- H2O + 1-2-dioctadecanoyl-sn-glycerol-3-phosphate => octadecanoate-n-C180 + 1-octadecanoyl-sn-glycerol-3-phosphate + H in the periplasm. Phospholipase A2 phosphatidate n C180  periplasm (EC 3.1.1.4), encoded by pldA [STM3957].
- 1-octadecanoyl-sn-glycerol-3-phosphate + H2O => octadecanoate-n-C180 + Glycerol-3-phosphate + H in the periplasm. Lysophospholipase L1 2 acylglycerophosphotidate n C180  periplasm (EC 3.1.1.5), encoded by tesA [STM0506].
- Phosphatidylglycerol-dioctadecanoyl-n-C180 + H2O => H + 2-Acyl-sn-glycero-3-phosphoglycerol-n-C180 + octadecanoate-n-C180 in the periplasm. Phospholipase A1 phosphatidylglycerol n C180  periplasm, encoded by pldA [STM3957].
- Phosphatidylglycerol-dioctadecanoyl-n-C180 + H2O => octadecanoate-n-C180 + 1-Acyl-sn-glycero-3-phosphoglycerol-n-C180 + H in the periplasm. Phospholipase A2 phosphatidylglycerol n C180  periplasm, encoded by pldA [STM3957].
- 1-Acyl-sn-glycero-3-phosphoglycerol-n-C180 + H2O => octadecanoate-n-C180 + Glycerophosphoglycerol + H in the periplasm. Lysophospholipase L1 2 acylglycerophosphoglycerol n C180  periplasm, encoded by tesA [STM0506].
- 2 Phosphatidylglycerol-dioctadec-11-enoyl-n-C181 <=> cardiolipin-tetraoctadec-11-enoyl-n-C181 + Glycerol in the periplasm. cardiolipin synthase periplasmic n C181, encoded by cls [STM1739] or ybhO [STM0812].
- cardiolipin-tetraoctadec-11-enoyl-n-C181 + H2O => Phosphatidylglycerol-dioctadec-11-enoyl-n-C181 + H + 1-2-dioctadec-11-enoyl-sn-glycerol-3-phosphate in the periplasm. cardiolipin hydrolase periplasm n C181, no gene assigned.
- 1-2-dioctadec-11-enoyl-sn-glycerol-3-phosphate + H2O => 1-2-Diacyl-sn-glycerol-dioctadec-11-enoyl-n-C181 + Phosphate in the periplasm. Phosphatidate phosphatase periplasmic n C181, encoded by pgpB [STM1710].
- 1-2-dioctadec-11-enoyl-sn-glycerol-3-phosphate + H2O => octadecenoate-n-C181 + 2-octadec-11-enoyl-sn-glycerol-3-phosphate in the periplasm. Phospholipase A1 phosphatidate n C181  periplasm, encoded by pldA [STM3957].
- H2O + 1-2-dioctadec-11-enoyl-sn-glycerol-3-phosphate => 1-octadec-11-enoyl-sn-glycerol-3-phosphate + H + octadecenoate-n-C181 in the periplasm. Phospholipase A2 phosphatidate n C181  periplasm, encoded by pldA [STM3957].
- H2O + 1-octadec-11-enoyl-sn-glycerol-3-phosphate => Glycerol-3-phosphate + H + octadecenoate-n-C181 in the periplasm. Lysophospholipase L1 2 acylglycerophosphotidate n C181  periplasm, encoded by tesA [STM0506].
- H2O + Phosphatidylglycerol-dioctadec-11-enoyl-n-C181 => octadecenoate-n-C181 + H + 2-Acyl-sn-glycero-3-phosphoglycerol-n-C181 in the periplasm. Phospholipase A1 phosphatidylglycerol n C181  periplasm, encoded by pldA [STM3957].
- H2O + Phosphatidylglycerol-dioctadec-11-enoyl-n-C181 => H + 1-Acyl-sn-glycero-3-phosphoglycerol-n-C181 + octadecenoate-n-C181 in the periplasm. Phospholipase A2 phosphatidylglycerol n C181  periplasm, encoded by pldA [STM3957].
- 1-Acyl-sn-glycero-3-phosphoglycerol-n-C181 + H2O => octadecenoate-n-C181 + H + Glycerophosphoglycerol in the periplasm. Lysophospholipase L1 2 acylglycerophosphoglycerol n C181  periplasm, encoded by tesA [STM0506].
- H2O + Phosphatidylglycerophosphate-ditetradecanoyl-n-C140 => Phosphate + Phosphatidylglycerol-ditetradecanoyl-n-C140 in the periplasm. phosphatidylglycerol phosphate phosphatase periplasm n C140, encoded by pgpB [STM1710] or pgpA [STM0420].
- Phosphatidylglycerophosphate-ditetradec-7-enoyl-n-C141 + H2O => Phosphatidylglycerol-ditetradec-7-enoyl-n-C141 + Phosphate in the periplasm. phosphatidylglycerol phosphate phosphatase periplasm n C141, encoded by pgpA [STM0420] or pgpB [STM1710].
- Phosphatidylglycerophosphate-dihexadecanoyl-n-C160 + H2O => Phosphatidylglycerol-dihexadecanoyl-n-C160 + Phosphate in the periplasm. phosphatidylglycerol phosphate phosphatase periplasm n C160 (EC 3.1.3.27), encoded by pgpA [STM0420] or pgpB [STM1710].
- H2O + Phosphatidylglycerophosphate-dihexadec-9-enoyl-n-C161 => Phosphatidylglycerol-dihexadec-9-enoyl-n-C161 + Phosphate in the periplasm. phosphatidylglycerol phosphate phosphatase periplasm n C161 (EC 3.1.3.27), encoded by pgpB [STM1710] or pgpA [STM0420].
- Phosphatidylglycerophosphate-dioctadecanoyl-n-C180 + H2O => Phosphatidylglycerol-dioctadecanoyl-n-C180 + Phosphate in the periplasm. phosphatidylglycerol phosphate phosphatase periplasm n C180 (EC 3.1.3.27), encoded by pgpB [STM1710] or pgpA [STM0420].
- Phosphatidylglycerophosphate-dioctadec-11-enoyl-n-C181 + H2O => Phosphatidylglycerol-dioctadec-11-enoyl-n-C181 + Phosphate in the periplasm. phosphatidylglycerol phosphate phosphatase periplasm n C181 (EC 3.1.3.27), encoded by pgpA [STM0420] or pgpB [STM1710].
- phosphatidylethanolamine-didodecanoyl-n-C120 + H2O => Dodecanoate-n-C120 + 2-Acyl-sn-glycero-3-phosphoethanolamine-n-C120 + H in the periplasm. Phospholipase A1 phosphatidylethanolamine n C120  periplasm, encoded by pldA [STM3957].
- phosphatidylethanolamine-ditetradecanoyl-n-C140 + H2O => tetradecanoate-n-C140 + H + 2-Acyl-sn-glycero-3-phosphoethanolamine-n-C140 in the periplasm. Phospholipase A1 phosphatidylethanolamine n C140  periplasm, encoded by pldA [STM3957].
- phosphatidylethanolamine-ditetradec-7-enoyl-n-C141 + H2O => 2-Acyl-sn-glycero-3-phosphoethanolamine-n-C141 + tetradecenoate-n-C141 + H in the periplasm. Phospholipase A1 phosphatidylethanolamine n C141  periplasm, encoded by pldA [STM3957].
- H2O + phosphatidylethanolamine-dihexadecanoyl-n-C160 => H + Hexadecanoate-n-C160 + 2-Acyl-sn-glycero-3-phosphoethanolamine-n-C160 in the periplasm. Phospholipase A1 phosphatidylethanolamine n C160  periplasm (EC 3.1.1.32), encoded by pldA [STM3957].
- phosphatidylethanolamine-dihexadec-9enoyl-n-C161 + H2O => Hexadecenoate-n-C161 + 2-Acyl-sn-glycero-3-phosphoethanolamine-n-C161 + H in the periplasm. Phospholipase A1 phosphatidylethanolamine n C161  periplasm, encoded by pldA [STM3957].
- phosphatidylethanolamine-dioctadecanoyl-n-C180 + H2O => octadecanoate-n-C180 + 2-Acyl-sn-glycero-3-phosphoethanolamine-n-C180 + H in the periplasm. Phospholipase A1 phosphatidylethanolamine n C180  periplasm (EC 3.1.1.32), encoded by pldA [STM3957].
- phosphatidylethanolamine-dioctadec-11-enoyl-n-C181 + H2O => H + 2-Acyl-sn-glycero-3-phosphoethanolamine-n-C181 + octadecenoate-n-C181 in the periplasm. Phospholipase A1 phosphatidylethanolamine n C181  periplasm, encoded by pldA [STM3957].
- phosphatidylethanolamine-didodecanoyl-n-C120 + H2O => 1-Acyl-sn-glycero-3-phosphoethanolamine-n-C120 + Dodecanoate-n-C120 + H in the periplasm. Phospholipase A2 phosphatidylethanolamine n C120  periplasm, encoded by pldA [STM3957].
- H2O + 1-Acyl-sn-glycero-3-phosphoethanolamine-n-C120 => sn-Glycero-3-phosphoethanolamine + Dodecanoate-n-C120 + H in the periplasm. Lysophospholipase L1 2 acylglycerophosphoethanolamine n C120  periplasm, encoded by tesA [STM0506].
- H2O + sn-Glycero-3-phosphoethanolamine => Glycerol-3-phosphate + Ethanolamine + H in the periplasm. Glycerophosphodiester phosphodiesterase Glycerophosphoethanolamine (EC 3.1.4.2, 3.1.4.46), encoded by glpQ [STM2282].
- phosphatidylethanolamine-ditetradecanoyl-n-C140 + H2O => tetradecanoate-n-C140 + H + 1-Acyl-sn-glycero-3-phosphoethanolamine-n-C140 in the periplasm. Phospholipase A2 phosphatidylethanolamine n C140  periplasm, encoded by pldA [STM3957].
- H2O + 1-Acyl-sn-glycero-3-phosphoethanolamine-n-C140 => tetradecanoate-n-C140 + H + sn-Glycero-3-phosphoethanolamine in the periplasm. Lysophospholipase L1 2 acylglycerophosphoethanolamine n C140  periplasm, encoded by tesA [STM0506].
- phosphatidylethanolamine-ditetradec-7-enoyl-n-C141 + H2O => tetradecenoate-n-C141 + 1-Acyl-sn-glycero-3-phosphoethanolamine-n-C141 + H in the periplasm. Phospholipase A2 phosphatidylethanolamine n C141  periplasm, encoded by pldA [STM3957].
- 1-Acyl-sn-glycero-3-phosphoethanolamine-n-C141 + H2O => sn-Glycero-3-phosphoethanolamine + tetradecenoate-n-C141 + H in the periplasm. Lysophospholipase L1 2 acylglycerophosphoethanolamine n C141  periplasm, encoded by tesA [STM0506].
- phosphatidylethanolamine-dihexadecanoyl-n-C160 + H2O => 1-Acyl-sn-glycero-3-phosphoethanolamine-n-C160 + H + Hexadecanoate-n-C160 in the periplasm. Phospholipase A2 phosphatidylethanolamine n C160  periplasm, encoded by pldA [STM3957].
- 1-Acyl-sn-glycero-3-phosphoethanolamine-n-C160 + H2O => Hexadecanoate-n-C160 + sn-Glycero-3-phosphoethanolamine + H in the periplasm. Lysophospholipase L1 2 acylglycerophosphoethanolamine n C160  periplasm, encoded by tesA [STM0506].
- phosphatidylethanolamine-dihexadec-9enoyl-n-C161 + H2O => Hexadecenoate-n-C161 + H + 1-Acyl-sn-glycero-3-phosphoethanolamine-n-C161 in the periplasm. Phospholipase A2 phosphatidylethanolamine n C161  periplasm, encoded by pldA [STM3957].
- 1-Acyl-sn-glycero-3-phosphoethanolamine-n-C161 + H2O => Hexadecenoate-n-C161 + sn-Glycero-3-phosphoethanolamine + H in the periplasm. Lysophospholipase L1 2 acylglycerophosphoethanolamine n C161  periplasm, encoded by tesA [STM0506].
- phosphatidylethanolamine-dioctadecanoyl-n-C180 + H2O => octadecanoate-n-C180 + 1-Acyl-sn-glycero-3-phosphoethanolamine-n-C180 + H in the periplasm. Phospholipase A2 phosphatidylethanolamine n C180  periplasm, encoded by pldA [STM3957].
- 1-Acyl-sn-glycero-3-phosphoethanolamine-n-C180 + H2O => octadecanoate-n-C180 + sn-Glycero-3-phosphoethanolamine + H in the periplasm. Lysophospholipase L1 2 acylglycerophosphoethanolamine n C180  periplasm, encoded by tesA [STM0506].
- H2O + phosphatidylethanolamine-dioctadec-11-enoyl-n-C181 => H + 1-Acyl-sn-glycero-3-phosphoethanolamine-n-C181 + octadecenoate-n-C181 in the periplasm. Phospholipase A2 phosphatidylethanolamine n C181  periplasm, encoded by pldA [STM3957].
- 1-Acyl-sn-glycero-3-phosphoethanolamine-n-C181 + H2O => sn-Glycero-3-phosphoethanolamine + octadecenoate-n-C181 + H in the periplasm. Lysophospholipase L1 2 acylglycerophosphoethanolamine n C181  periplasm, encoded by tesA [STM0506].
- Sulfite + 5 H + 3 Nicotinamide-adenine-dinucleotide--reduced => 3 Nicotinamide-adenine-dinucleotide + Hydrogen-sulfide + 3 H2O in the cytoplasm. Sulfite reductase, encoded by asrA [STM2548] and asrB [STM2549] and asrC [STM2550].

Subsystem: Glycerophospholipid Metabolism